One subsystem of Stanieria-Cyanosphaera (paromita98/RECONSTRUCTION-OF-GENOME-SCALE-METABOLIC-MODEL), a genome-scale metabolic model of Stanieria cyanosphaera: 6 reactions and 2 genes.

- 2-Oxoglutarate + L-Tryptophan <=> L-Glutamate + Indolepyruvate in the cytosol. L-Tryptophan:2-oxoglutarate aminotransferase (EC 2.6.1.1, 2.6.1.57, 2.6.1.27), encoded by NC_019748_1_1946043_1944889.
- 2-Oxoglutarate + L-Phenylalanine <=> L-Glutamate + Phenylpyruvate in the cytosol. L-Phenylalanine:2-oxoglutarate aminotransferase (EC 2.6.1.1, 2.6.1.57, 2.6.1.27), encoded by NC_019748_1_1946043_1944889 or NC_019748_1_3324327_3325463.
- 2-Oxoglutarate + 5-Hydroxy-L-tryptophan <=> L-Glutamate + 5-Hydroxyindolepyruvate in the cytosol. 5-Hydroxy-L-tryptophan:2-oxoglutarate aminotransferase (EC 2.6.1.1, 2.6.1.57, 2.6.1.27), encoded by NC_019748_1_1946043_1944889.
- H+ + Pretyrosine => H2O + CO2 + L-Phenylalanine in the cytosol. L-arogenate hydro-lyase (decarboxylating; L-phenylalanine-forming) (EC 4.2.1.51), no gene assigned.
- Chorismate => Prephenate in the cytosol. Chorismate pyruvatemutase (EC 5.4.99.5), no gene assigned.
- H+ + Prephenate => H2O + CO2 + Phenylpyruvate in the cytosol. prephenate hydro-lyase (decarboxylating; phenylpyruvate-forming) (EC 4.2.1.51), no gene assigned.

Genes: NC_019748_1_1946043_1944889, NC_019748_1_3324327_3325463

Subsystem: L-phenylalanine biosynthesis I